Organism: Homo sapiens
Category: Metabolic

Summary:
A triglyceride (TG, triacylglycerol, TAG, or triacylglyceride) is an ester derived from glycerol and three fatty acids. Triglycerides are the main constituents of body fat in humans and other animals, as well as vegetable fat. They are also present in the blood to enable the bidirectional transference of adipose fat and blood glucose from the liver, and are a major component of human skin oils. (Wikipedia) De novo biosynthesis of triglycerides is also known as the phosphatidic acid pathway, and it is mainly associated with the liver and adipose tissue. All membrane-localized enzymes are coloured dark green in the image. First, dihydroxyacetone phosphate (or glycerone phosphate) from glycolysis is used by the cytosolic enzyme glycerol-3-phosphate dehydrogenase [NAD(+)] to synthesize sn-glycerol 3-phosphate. Second, the mitochondrial outer membrane enzyme glycerol-3-phosphate acyltransferase esterifies an acyl-group to the sn-1 position of sn-glycerol 3-phosphate to form 1-acyl-sn-glycerol 3-phosphate (lysophosphatidic acid or LPA). The next three steps are localized to the endoplasmic reticulum membrane. The enzyme 1-acyl-sn-glycerol-3-phosphate acyltransferase converts LPA into phosphatidic acid (1,2-diacyl-sn-glycerol 3-phosphate) by esterifying an acyl-group to the sn-2 position of the glycerol backbone. Next, magnesium-dependent phosphatidate phosphatase catalyzes the conversion of phosphatidic acid into diacylglycerol. Last, the enzyme diacylglycerol O-acyltransferase synthesizes triacylglycerol from diacylglycerol and a fatty acyl-CoA.

Reactions:
1. NADH + Dihydroxyacetone phosphate + Hydrogen Ion => NAD + Glycerol 3-phosphate; catalyst: Glycerol-3-phosphate dehydrogenase [NAD(+)], cytoplasmic (GPD1)
2. Tetradecanoyl-CoA + Glycerol 3-phosphate => Coenzyme A + LPA(14:0/0:0); catalyst: Glycerol-3-phosphate acyltransferase 1, mitochondrial (GPAM)
3. LPA(14:0/0:0) + cis-Vaccenoyl-CoA => Coenzyme A + PA(14:0/18:1(11Z)); catalyst: 1-acyl-sn-glycerol-3-phosphate acyltransferase alpha (AGPAT1)
4. Water + PA(14:0/18:1(11Z)) => DG(14:0/18:1(11Z)/0:0) + Phosphate; catalyst: Phosphatidate phosphatase LPIN1 (LPIN1)
5. Nervonoyl-CoA + DG(14:0/18:1(11Z)/0:0) => Coenzyme A + TG(14:0/18:1(11Z)/24:1(15Z)); catalyst: Diacylglycerol O-acyltransferase 1 (DGAT1)

Linked pathways:
Glycolysis via Dihydroxyacetone phosphate

Proteins:
Glycerol-3-phosphate acyltransferase 1, mitochondrial (GPAM, Q9HCL2); Glycerol-3-phosphate dehydrogenase [NAD(+)], cytoplasmic (GPD1, P21695); 1-acyl-sn-glycerol-3-phosphate acyltransferase alpha (AGPAT1, Q99943); Diacylglycerol O-acyltransferase 1 (DGAT1, O75907); Phosphatidate phosphatase LPIN1 (LPIN1, Q14693)

Metabolites:
Coenzyme A; DG(14:0/18:1(11Z)/0:0); Dihydroxyacetone phosphate; Glycerol 3-phosphate; Hydrogen Ion; LPA(14:0/0:0); NAD; NADH; Nervonoyl-CoA; PA(14:0/18:1(11Z)); Phosphate; TG(14:0/18:1(11Z)/24:1(15Z)); Tetradecanoyl-CoA; Water; cis-Vaccenoyl-CoA

References:
PMID 18238778, PMID 21873652, PMID 16214399, PMID 8944226, PMID 24549054, PMID 7772607, PMID 14702039, PMID 17974005

Pathway: De Novo Triacylglycerol Biosynthesis TG(14:0/18:1(11Z)/24:1(15Z)) (SMP0016451, PW017326)